Porphyrin and chlorophyll metabolism in an organism or community that the file does not name
Subsystem of target_model_Cluster07_nrps (kaist-sbml/gem), a genome-scale metabolic model of an organism or community that the file does not name. It holds 9 reactions and 8 genes.

reaction | equation | compartment | EC | gene rule | PMID
R03877: Magnesium-protoporphyrin IX chelatase | ATP + Protoporphyrin + H2O + magnesium ⇌ 3 H+ + ADP + Mg-protoporphyrin IX + Phosphate | cytoplasm | - | XNR_RS09415 and XNR_RS24620 | -
R05220: ATP:cob(I)yrinic acid-a,c-diamide Cobeta-adenosyltransferase | Cob(I)yrinate a,c diamide + ATP ⇌ Inorganic triphosphate + Adenosyl cobyrinate diamide | cytoplasm | - | XNR_RS07205 | -
R05807: sirohydrochlorin cobalt-lyase | 2 H+ + cobalt-sirohydrochlorin ⇌ Co2+ + sirohydrochlorin | cytoplasm | - | XNR_RS03550 | -
R03683: Hemoglobin:oxygen oxidoreductase (alpha-methylene-oxydizing, hydroxylating) | carbon monoxide(1+) + Fe3+ + 3 H2O + biliverdin(2-) + globin + FAD ⇌ FADH2 + hemoglobin + 3 O2 | cytoplasm | - | XNR_RS22870 or XNR_RS22570 | -
R09068: chlorophyll chlorophyllidohydrolase | H2O + Chlorophyll b ⇌ phytol + chlorophyllide b | cytoplasm | - | XNR_RS21735 | -
R05618: chlorophyll chlorophyllidohydrolase | phytol + chlorophyllide + H+ ⇌ Chlorophyll a + H2O | cytoplasm | - | XNR_RS21735 | -
R06266: magnesium-protoporphyrin-IX 13-monomethyl ester,NADPH:oxygen oxidoreductase (hydroxylating) | H+ + NADPH + magnesium 13(1)-hydroxyprotoporphyrinate 13-monomethyl ester + O2 ⇌ NADP+ + magnesium 13(1)-oxoprotoporphyrinate 13-monomethyl ester + 2 H2O | cytoplasm | - | XNR_RS23600 | -
R06267: magnesium-protoporphyrin-IX 13-monomethyl ester,NADPH:oxygen oxidoreductase (hydroxylating) | NADP+ + 2 H2O + 2,4-divinyl protochlorophyllide a ⇌ magnesium 13(1)-oxoprotoporphyrinate 13-monomethyl ester + NADPH + O2 | cytoplasm | - | XNR_RS23600 | -
R06265: magnesium-protoporphyrin-IX 13-monomethyl ester,NADPH:oxygen oxidoreductase (hydroxylating) | NADP+ + magnesium 13(1)-hydroxyprotoporphyrinate 13-monomethyl ester + H2O ⇌ H+ + NADPH + O2 + Mg protoporphyrin IX 13-monomethyl ester | cytoplasm | - | XNR_RS23600 | -